Biotin metabolism in Staphylococcus warneri
Subsystem of 1292.160 (emmamglass/Bacterial_Pathogens_GENRE_Database), a genome-scale metabolic model of Staphylococcus warneri. It holds 4 reactions and 4 genes.
The model file names no subsystems; reactions are grouped by the subsystem or pathway that their identifiers have in BiGG, VMH, KEGG or MetaCyc, so a group may be only a fragment of its pathway.
Identifiers like sgl:SG1466 are KEGG genes, often of other species, which seem to stand in for this genome's matching genes.

1. 7,8-Diaminononanoate:carbon-dioxide cyclo-ligase, EC 6.3.3.3
   7-8-Diaminononanoate + ATP + CO2 -> Dethiobiotin + ADP + Phosphate + 3 H+  (cytosol)
   Genes: sgl:SG1466

2. S-Adenosyl-L-Methionine:Malonyl-Coa O-Methyltransferase, EC 2.1.1.197
   S-Adenosyl-L-methionine + Malonyl-CoA <-> Malonyl-CoA methyl ester + S-Adenosyl-homocysteine  (cytosol)
   Genes: tti:THITH_16530

3. Biotin:CoA ligase (AMP-forming), EC 6.2.1.11, 6.3.4.10, 6.3.4.11
   BIOT + ATP -> Biotinyl-5-AMP + PPi  (cytosol)
   Genes: wci:WS105_0555 or sdo:SD1155_09405

4. Biotinyl-5'-AMP:apo-[carboxylase] ligase (AMP-forming), EC 6.3.4.10, 6.3.4.11, 6.3.4.15
   Apo-[carboxylase] + Biotinyl-5-AMP <-> AMP + 2 H+ + Holo-[carboxylase]  (cytosol)
   Genes: wci:WS105_0555 or sdo:SD1155_09405